One subsystem of AGORA 1.03 Cetobacterium somerae ATCC BAA-47401, a genome-scale metabolic model of Cetobacterium somerae ATCC BAA-47401: 3 reactions and 7 genes.

- H+ + NADPH + Oxidized thioredoxin <=> NADP+ + Reduced thioredoxin in the cytosol. Thioredoxin reductase (EC 1.8.1.9), encoded by g.209858.CDS.1586 or g.209858.CDS.2830 or g.209858.CDS.886.
- 2 Reduced glutathione + thiosulfate(2-) <=> Oxidized glutathione + Hydrogen sulfide + Sulfite in the cytosol. Thiosulfate thiol sulfurtransferase, encoded by g.209858.CDS.1873 or g.209858.CDS.2016.
- 3 Oxidized ferredoxin + 3 H2O + Hydrogen sulfide <=> 3 Reduced ferredoxin + 2 H+ + Sulfite in the cytosol. Sulfite reductase (ferredoxin), encoded by g.209858.CDS.2845 or g.209858.CDS.220.

Genes: g.209858.CDS.2845, g.209858.CDS.220, g.209858.CDS.1586, g.209858.CDS.2830, g.209858.CDS.886, g.209858.CDS.1873, g.209858.CDS.2016

Subsystem: Sulfur metabolism